De Novo Triacylglycerol Biosynthesis TG(14:0/20:4(5Z,8Z,11Z,14Z)/20:3(8Z,11Z,14Z)) (SMP0032500, PW033400)

Organism: Homo sapiens
Category: Metabolite Pathway / Metabolic

Description:
A triglyceride (TG, triacylglycerol, TAG, or triacylglyceride) is an ester derived from glycerol and three fatty acids. Triglycerides are the main constituents of body fat in humans and other animals, as well as vegetable fat. They are also present in the blood to enable the bidirectional transference of adipose fat and blood glucose from the liver, and are a major component of human skin oils. (Wikipedia) De novo biosynthesis of triglycerides is also known as the phosphatidic acid pathway, and it is mainly associated with the liver and adipose tissue. All membrane-localized enzymes are coloured dark green in the image. First, dihydroxyacetone phosphate (or glycerone phosphate) from glycolysis is used by the cytosolic enzyme glycerol-3-phosphate dehydrogenase [NAD(+)] to synthesize sn-glycerol 3-phosphate. Second, the mitochondrial outer membrane enzyme glycerol-3-phosphate acyltransferase esterifies an acyl-group to the sn-1 position of sn-glycerol 3-phosphate to form 1-acyl-sn-glycerol 3-phosphate (lysophosphatidic acid or LPA). The next three steps are localized to the endoplasmic reticulum membrane. The enzyme 1-acyl-sn-glycerol-3-phosphate acyltransferase converts LPA into phosphatidic acid (1,2-diacyl-sn-glycerol 3-phosphate) by esterifying an acyl-group to the sn-2 position of the glycerol backbone. Next, magnesium-dependent phosphatidate phosphatase catalyzes the conversion of phosphatidic acid into diacylglycerol. Last, the enzyme diacylglycerol O-acyltransferase synthesizes triacylglycerol from diacylglycerol and a fatty acyl-CoA.

Reactions:
1. NADH + Dihydroxyacetone phosphate + Hydrogen Ion => NAD + Glycerol 3-phosphate; catalyst: Glycerol-3-phosphate dehydrogenase [NAD(+)], cytoplasmic (GPD1)
2. Tetradecanoyl-CoA + Glycerol 3-phosphate => Coenzyme A + LPA(14:0/0:0); catalyst: Glycerol-3-phosphate acyltransferase 1, mitochondrial (GPAM)
3. Arachidonyl-CoA + LPA(14:0/0:0) => Coenzyme A + PA(14:0/20:4(5Z,8Z,11Z,14Z)); catalyst: 1-acyl-sn-glycerol-3-phosphate acyltransferase alpha (AGPAT1)
4. PA(14:0/20:4(5Z,8Z,11Z,14Z)) + Water => DG(14:0/20:4(5Z,8Z,11Z,14Z)/0:0) + Phosphate; catalyst: Phosphatidate phosphatase LPIN1 (LPIN1)
5. DG(14:0/20:4(5Z,8Z,11Z,14Z)/0:0) + Dihomo-gamma-Linolenoyl-CoA => Coenzyme A + TG(14:0/20:4(5Z,8Z,11Z,14Z)/20:3(8Z,11Z,14Z)); catalyst: Diacylglycerol O-acyltransferase 1 (DGAT1)

Linked pathways:
Glycolysis via Dihydroxyacetone phosphate

Proteins:
Glycerol-3-phosphate acyltransferase 1, mitochondrial (GPAM, Q9HCL2); Glycerol-3-phosphate dehydrogenase [NAD(+)], cytoplasmic (GPD1, P21695); 1-acyl-sn-glycerol-3-phosphate acyltransferase alpha (AGPAT1, Q99943); Diacylglycerol O-acyltransferase 1 (DGAT1, O75907); Phosphatidate phosphatase LPIN1 (LPIN1, Q14693)

Metabolites:
Arachidonyl-CoA; Coenzyme A; DG(14:0/20:4(5Z,8Z,11Z,14Z)/0:0); Dihomo-gamma-Linolenoyl-CoA; Dihydroxyacetone phosphate; Glycerol 3-phosphate; Hydrogen Ion; LPA(14:0/0:0); NAD; NADH; PA(14:0/20:4(5Z,8Z,11Z,14Z)); Phosphate; TG(14:0/20:4(5Z,8Z,11Z,14Z)/20:3(8Z,11Z,14Z)); Tetradecanoyl-CoA; Water

References:
PMID 18238778, PMID 21873652, PMID 16214399, PMID 8944226, PMID 24549054, PMID 7772607, PMID 14702039, PMID 17974005